NAD metabolism in Staphylococcus aureus M0154
Subsystem of AGORA2 Staphylococcus aureus M0154, a genome-scale metabolic model of Staphylococcus aureus M0154, version 2.01. It holds 10 reactions and 8 genes.

1. NAD Kinase, EC 2.7.1.23
   ATP + Nicotinamide adenine dinucleotide -> ADP + proton + Nicotinamide adenine dinucleotide phosphate  (cytosol)
   Genes: UG7_RS12955

2. NAD kinase (dTTP), EC 2.7.1.23
   dTTP + Nicotinamide adenine dinucleotide -> dTDP + proton + Nicotinamide adenine dinucleotide phosphate  (cytosol)
   Genes: UG7_RS12955

3. Purine-Nucleoside Phosphorylase, EC 2.4.2.-, 2.4.2.1
   hydrogenphosphate + N-Ribosylnicotinamide <-> proton + Nicotinamide + alpha-D-Ribose 1-phosphate  (cytosol)
   Genes: UG7_RS05285 or UG7_RS08675

4. nicotinamidase, EC 3.5.1.19
   Water + Nicotinamide -> Nicotinate + Ammonium  (cytosol)
   Genes: UG7_RS04310

5. NAPRTase, EC 2.4.2.11
   proton + Nicotinate + 5-Phospho-alpha-D-ribose 1-diphosphate -> Nicotinate D-ribonucleotide + Diphosphate  (cytosol)
   Genes: UG7_RS04285

6. Nicotinate-Nucleotide Adenylyltransferase, EC 2.7.7.1, 2.7.7.18
   ATP + proton + Nicotinate D-ribonucleotide -> Deamino-NAD+ + Diphosphate  (cytosol)
   Genes: 1158512.3.1522_4.peg

7. NAD synthase (nh3), EC 6.3.1.5, 6.3.5.1
   ATP + Deamino-NAD+ + Ammonium -> AMP + proton + Nicotinamide adenine dinucleotide + Diphosphate  (cytosol)
   Genes: 1158512.3.1873.peg

8. Nicotinate-nucleotide dimethylbenzimidazole phosphoribosyltransferase, EC 2.4.2.21
   5,6-Dimethylbenzimidazole + Nicotinate D-ribonucleotide -> N1-(5-Phospho-alpha-D-ribosyl)-5,6-dimethylbenzimidazole + proton + Nicotinate  (cytosol)

9. nucleotide phosphatase, EC 2.4.2.1
   proton + Nicotinate + alpha-D-Ribose 1-phosphate <-> Nicotinate D-ribonucleoside + hydrogenphosphate  (cytosol)
   Genes: UG7_RS08675 or UG7_RS05285

10. Nicotinate D-Ribonucleotide Phosphohydrolase, EC 3.1.3.-, 3.1.3.5
   Water + Nicotinate D-ribonucleotide -> Nicotinate D-ribonucleoside + hydrogenphosphate  (cytosol)
   Genes: UG7_RS08230